KBase model GCF_000550785.1: Pyruvate metabolism
Organism: Corynebacterium casei LMG S-19264
8 reactions and 8 genes.
The model file names no subsystems; reactions are grouped by the subsystem or pathway that their identifiers have in BiGG, VMH, KEGG or MetaCyc, so a group may be only a fragment of its pathway.

reaction | equation | compartment | EC | gene rule | PMID
rxn00935_c0: (S)-Malate:(acceptor) oxidoreductase | FAD + H+ + L-Malate ⇌ Oxaloacetate + FADH2 | cytosol | 1.1.5.4 | mqo [CCASEI_RS06095] | -
rxn00251_c0: phosphate:oxaloacetate carboxy-lyase (adding phosphate;phosphoenolpyruvate-forming) | Phosphate + Oxaloacetate + H+ ⇌ H2O + CO2 + Phosphoenolpyruvate | cytosol | 4.1.1.31 | ppc [CCASEI_RS02735] | -
rxn00146_c0: (R)-Lactate:ferricytochrome-c 2-oxidoreductase | 2 Cytochrome c3+ + D-Lactate ⇌ Pyruvate + 2 H+ + 2 Cytochrome c2+ | cytosol | 1.1.2.4 | dld [CCASEI_RS09445] | -
rxn00500_c0: (R)-Lactate:NAD+ oxidoreductase | NAD + D-Lactate ⇌ NADH + Pyruvate + H+ | cytosol | 1.1.1.28 | dld [CCASEI_RS09445] | -
rxn00145_c0: (S)-Lactate:ferricytochrome-c 2-oxidoreductase | 2 Cytochrome c3+ + L-Lactate ⇌ Pyruvate + 2 H+ + 2 Cytochrome c2+ | cytosol | 1.1.2.3 | CCASEI_RS10035 and CCASEI_RS13385 | -
rxn01053_c0: (S)-lactaldehyde:NAD+ oxidoreductase | H2O + NAD + L-Lactaldehyde ⇌ NADH + 2 H+ + L-Lactate | cytosol | 1.2.1.-, 1.2.1.21, 1.2.1.22 | amaB [CCASEI_RS04065] | -
rxn00227_c0: Acetyl phosphate phosphohydrolase | H2O + Acetylphosphate → Phosphate + Acetate + H+ | cytosol | 3.6.1.7 | CCASEI_RS05820 | -
rxn01834_c0: (R)-S-Lactoylglutathione methylglyoxal-lyase (isomerizing) | (R)-S-Lactoylglutathione ⇌ GSH + 2-Oxopropanal | cytosol | 4.4.1.5 | CCASEI_RS09400 | -

Genes: mqo, dld, ppc, CCASEI_RS10035, CCASEI_RS13385, amaB, CCASEI_RS05820, CCASEI_RS09400